Vitamin B2 metabolism in Escherichia coli P0305260 9
Subsystem of AGORA2 Escherichia coli P0305260 9, a genome-scale metabolic model of Escherichia coli P0305260 9, version 2.01. It holds 14 reactions and 13 genes.

1. 3,4-Dihydroxy-2-butanone-4-phosphate synthase, EC 4.1.99.12
   D-ribulose 5-phosphate(2-) → 3,4-dihydroxy-2-butanone 4-phosphate + Formate + H+  (cytosol)
   Genes: 1116083.3.3206_6.peg

2. riboflavin synthase, EC 2.5.1.9
   4-(1-D-Ribitylamino)-5-aminouracil + 3,4-dihydroxy-2-butanone 4-phosphate → 6,7-Dimethyl-8-(1-D-ribityl)lumazine + 2 H2O + phosphate  (cytosol)
   Genes: 1116083.3.454_8.peg

3. riboflavin synthase, EC 2.5.1.9
   2 6,7-Dimethyl-8-(1-D-ribityl)lumazine → 4-(1-D-Ribitylamino)-5-aminouracil + Riboflavin  (cytosol)
   Genes: 1116083.3.1800_10.peg

4. Riboflavin Kinase, EC 2.7.1.26
   ATP + Riboflavin → ADP + FMN + H+  (cytosol)
   Genes: 1116083.3.9_17_19.peg

5. FMN Adenylyltransferase, EC 2.7.7.2
   ATP + FMN + H+ → FAD + Diphosphate  (cytosol)
   Genes: 1116083.3.9_17_19.peg

6. FMN reductase, EC 1.5.1.29
   FMN + H+ + NADH → Reduced FMN + NAD+  (cytosol)
   Genes: ECP03052609_RS05550

7. diaminohydroxyphosphoribosylaminopryrimidine deaminase (25drapp), EC 3.5.4.26
   2,5-Diamino-6-(ribosylamino)-4-(3H)-pyrimidinone 5-phosphate + H2O + H+ → 5-Amino-6-(5-phosphoribosylamino)uracil + Ammonium  (cytosol)
   Genes: 1116083.3.453_2_5.peg

8. 5-amino-6-(5-phosphoribosylamino)uracil reductase, EC 1.1.1.193
   5-Amino-6-(5-phosphoribosylamino)uracil + H+ + NADPH → 5-Amino-6-(5-phosphoribitylamino)uracil + NADP+  (cytosol)
   Genes: 1116083.3.453_2_5.peg

9. pyrimidine phosphatase, EC 3.1.3.-
   5-Amino-6-(5-phosphoribitylamino)uracil + H2O → 4-(1-D-Ribitylamino)-5-aminouracil + phosphate  (cytosol)

10. Ferroxidase, EC 1.16.3.1
   4 Fe2+ + 4 H+ + O2 → 4 Fe3+ + 2 H2O  (cytosol)
   Genes: ECP03052609_RS04885

11. GTP cyclohydrolase II, EC 3.5.4.25
   GTP + 3 H2O → 2,5-Diamino-6-hydroxy-4-(5-phosphoribosylamino)-pyrimidine + Formate + 2 H+ + Diphosphate  (cytosol)
   Genes: 1116083.3.1459.peg

12. diaminohydroxyphosphoribosylaminopyrimidine deaminase, EC 3.5.4.26
   2,5-Diamino-6-hydroxy-4-(5-phosphoribosylamino)-pyrimidine + H2O + H+ → 5-Amino-6-(5-phosphoribosylamino)uracil + Ammonium  (cytosol)
   Genes: ECP03052609_RS02295 and ECP03052609_RS02295

13. GTP diphosphokinase, EC 2.7.6.5
   ATP + GTP → AMP + Guanosine 3-diphosphate 5-triphosphate + H+  (cytosol)
   Genes: ECP03052609_RS14965 or ECP03052609_RS19565

14. 5-Nucleotidase (dTMP), EC 3.1.3.35, 3.1.3.5, 3.1.3.89
   H2O + NMN → phosphate + N-Ribosylnicotinamide  (cytosol)
   Genes: ECP03052609_RS02630 or ECP03052609_RS21845

Genes: 1116083.3.453_2_5.peg, 1116083.3.3206_6.peg, ECP03052609_RS02295, ECP03052609_RS04885, 1116083.3.9_17_19.peg, ECP03052609_RS05550, 1116083.3.1459.peg, ECP03052609_RS14965, ECP03052609_RS19565, ECP03052609_RS02630, ECP03052609_RS21845, 1116083.3.454_8.peg, 1116083.3.1800_10.peg